# Carbon fixation in photosynthetic organisms - Chlamydia trachomatis D/UW-3/CX
KEGG pathway ctr00710
Organism: Chlamydia trachomatis D/UW-3/CX (Prokaryotes > Bacteria > Chlamydiota > Chlamydia)
Projected from a reference pathway through KEGG orthologs, so not all of it need apply to this organism.
Class: Metabolism > Energy metabolism

Reductive pentose phosphate cycle (Calvin cycle) (module M00165, partly present)
1) CO2 + D-Ribulose 1,5-bisphosphate => 3-Phospho-D-glycerate. Reaction R00024. No gene is listed for this step.
2) 3-Phospho-D-glycerate => 3-Phospho-D-glyceroyl phosphate. ATP + 3-Phospho-D-glycerate <=> ADP + 3-Phospho-D-glyceroyl phosphate (R01512, EC 2.7.2.3). Catalysed by phosphoglycerate kinase: pgk (CT_693).
3) 3-Phospho-D-glyceroyl phosphate => D-Glyceraldehyde 3-phosphate. D-Glyceraldehyde 3-phosphate + Orthophosphate + NAD+ <=> 3-Phospho-D-glyceroyl phosphate + NADH + H+ (R01061, EC 1.2.1.12). Catalysed by glyceraldehyde 3-phosphate dehydrogenase (phosphorylating): gapA (CT_505).
4) D-Glyceraldehyde 3-phosphate <=> Glycerone phosphate (R01015, EC 5.3.1.1). Catalysed by triosephosphate isomerase (TIM): tpiS (CT_328).
5) D-Glyceraldehyde 3-phosphate + Glycerone phosphate => D-Fructose 1,6-bisphosphate. D-Fructose 1,6-bisphosphate <=> Glycerone phosphate + D-Glyceraldehyde 3-phosphate (R01068, EC 4.1.2.13). Catalysed by fructose-bisphosphate aldolase, class I: dhnA (CT_215).
6) D-Fructose 1,6-bisphosphate => D-Fructose 6-phosphate. Reaction R00762. No gene is listed for this step.
7) D-Fructose 6-phosphate + D-Glyceraldehyde 3-phosphate <=> D-Erythrose 4-phosphate + D-Xylulose 5-phosphate (R01067, EC 2.2.1.1). Catalysed by transketolase: tktB (CT_750).
8) D-Erythrose 4-phosphate + Glycerone phosphate => Sedoheptulose 1,7-bisphosphate. Sedoheptulose 1,7-bisphosphate <=> Glycerone phosphate + D-Erythrose 4-phosphate (R01829, EC 4.1.2.13). Catalysed by fructose-bisphosphate aldolase, class I: dhnA.
9) From the product of step 7: D-Erythrose 4-phosphate + D-Fructose 6-phosphate => Sedoheptulose 7-phosphate + D-Glyceraldehyde 3-phosphate. Sedoheptulose 7-phosphate + D-Glyceraldehyde 3-phosphate <=> D-Erythrose 4-phosphate + D-Fructose 6-phosphate (R08575, EC 2.2.1.2). Catalysed by transaldolase: tal (CT_313).
10) From the product of step 8: Sedoheptulose 1,7-bisphosphate => Sedoheptulose 7-phosphate. Reaction R01845. No gene is listed for this step.
11) Sedoheptulose 7-phosphate + D-Glyceraldehyde 3-phosphate <=> D-Ribose 5-phosphate + D-Xylulose 5-phosphate (R01641, EC 2.2.1.1). Catalysed by transketolase: tktB.
12) D-Ribose 5-phosphate <=> D-Ribulose 5-phosphate (R01056, EC 5.3.1.6). Catalysed by ribose 5-phosphate isomerase A: rpiA (CT_213).
13) From the product of step 11: D-Xylulose 5-phosphate => D-Ribulose 5-phosphate. D-Ribulose 5-phosphate <=> D-Xylulose 5-phosphate (R01529, EC 5.1.3.1). Catalysed by ribulose-phosphate 3-epimerase: araD (CT_121).
14) D-Ribulose 5-phosphate => D-Ribulose 1,5-bisphosphate. Reaction R01523. No gene is listed for this step.

Further reactions
- Oxaloacetate => (S)-Malate. (S)-Malate + NAD+ <=> Oxaloacetate + NADH + H+ (R00342, EC 1.1.1.37). Catalysed by malate dehydrogenase: mdhC (CT_376).
